Microbial metabolism in diverse environments - Chryseobacterium nakagawai (part 1 of 2)
KEGG pathway cnk01120
Organism: Chryseobacterium nakagawai (Prokaryotes > Bacteria > Bacteroidota > Chryseobacterium)
Genes are placed on KEGG's reference pathway by orthology. The organism may not use every step.
Class: Pathway map

## Methylcitrate cycle (module M00982, complete in this genome)
Step 1: Oxaloacetate + Propanoyl-CoA <=> 2-Methylcitrate. 2-Methylcitrate + CoA <=> Propanoyl-CoA + Oxaloacetate + H2O (R00931, EC 2.3.3.5). Catalysed by 2-methylcitrate synthase: EG343_05795.
Step 2: 2-Methylcitrate <=> 2-Methyl-trans-aconitate. Reaction R11263. No gene is listed for this step.
Step 3: 2-Methyl-trans-aconitate <=> (Z)-But-2-ene-1,2,3-tricarboxylate. Reaction R11264. No gene is listed for this step.
- Alternative to steps 2-3: 2-Methylcitrate <=> (Z)-But-2-ene-1,2,3-tricarboxylate. 2-Methylcitrate <=> (Z)-But-2-ene-1,2,3-tricarboxylate + H2O (R04424, EC 4.2.1.79). Catalysed by 2-methylcitrate dehydratase: EG343_05800.
Step 4: (Z)-But-2-ene-1,2,3-tricarboxylate <=> (2S,3R)-3-Hydroxybutane-1,2,3-tricarboxylate. (2S,3R)-3-Hydroxybutane-1,2,3-tricarboxylate <=> (Z)-But-2-ene-1,2,3-tricarboxylate + H2O (R04425, EC 4.2.1.99). Catalysed by aconitate hydratase 2 / 2-methylisocitrate dehydratase: EG343_12655; aconitate hydratase A / 2-methylisocitrate dehydratase: EG343_12660.
Step 5: (2S,3R)-3-Hydroxybutane-1,2,3-tricarboxylate <=> Succinate. (2S,3R)-3-Hydroxybutane-1,2,3-tricarboxylate <=> Pyruvate + Succinate (R00409, EC 4.1.3.30). Catalysed by isocitrate/methylisocitrate lyase: aceA (EG343_09140); methylisocitrate lyase: EG343_05790.
Step 6: Succinate <=> Fumarate. Quinone + Succinate <=> Hydroquinone + Fumarate (R02164, EC 1.3.5.1). Catalysed by succinate dehydrogenase flavoprotein subunit: EG343_07960, EG343_11520; succinate dehydrogenase iron-sulfur subunit: EG343_07965, EG343_11515; succinate dehydrogenase cytochrome b subunit: EG343_07955, EG343_11525.
Step 7: Fumarate <=> (S)-Malate. (S)-Malate <=> Fumarate + H2O (R01082, EC 4.2.1.2). Catalysed by fumarate hydratase, class I: EG343_13040; fumarate hydratase, class II: fumC (EG343_13045).
Step 8: (S)-Malate <=> Oxaloacetate. (S)-Malate + NAD+ <=> Oxaloacetate + NADH + H+ (R00342, EC 1.1.1.37). Catalysed by malate dehydrogenase: EG343_07925. Alternatively: (S)-Malate + Quinone <=> Oxaloacetate + Hydroquinone (R00361, EC 1.1.5.4). Catalysed by malate dehydrogenase (quinone): mqo (EG343_18440).

## Pentose phosphate pathway, oxidative phase, glucose-6P => ribulose-5P (module M00006, complete in this genome)
Step 1: beta-D-Glucose 6-phosphate <=> D-Glucono-1,5-lactone 6-phosphate. beta-D-Glucose 6-phosphate + NADP+ <=> D-Glucono-1,5-lactone 6-phosphate + NADPH + H+ (R02736, EC 1.1.1.363, 1.1.1.49). Catalysed by glucose-6-phosphate 1-dehydrogenase: zwf (EG343_05065), EG343_05225. Alternatively: beta-D-Glucose 6-phosphate + NAD+ <=> D-Glucono-1,5-lactone 6-phosphate + NADH + H+ (R10907, EC 1.1.1.363). Catalysed by glucose-6-phosphate 1-dehydrogenase: zwf, EG343_05225.
Step 2: D-Glucono-1,5-lactone 6-phosphate <=> 6-Phospho-D-gluconate. D-Glucono-1,5-lactone 6-phosphate + H2O <=> 6-Phospho-D-gluconate (R02035, EC 3.1.1.31). Catalysed by 6-phosphogluconolactonase: pgl (EG343_05230); 6-phosphogluconolactonase: EG343_03580.
Step 3: 6-Phospho-D-gluconate <=> D-Ribulose 5-phosphate. 6-Phospho-D-gluconate + NADP+ <=> D-Ribulose 5-phosphate + CO2 + NADPH + H+ (R01528, EC 1.1.1.44). Catalysed by 6-phosphogluconate dehydrogenase: gndA (EG343_05220). Alternatively: 6-Phospho-D-gluconate + NAD+ <=> D-Ribulose 5-phosphate + CO2 + NADH + H+ (R10221, EC 1.1.1.343). Catalysed by 6-phosphogluconate dehydrogenase: gndA.

## Pentose phosphate pathway, non-oxidative phase, fructose-6P => ribose-5P (module M00007, complete in this genome)
Step 1: D-Fructose 6-phosphate + D-Glyceraldehyde 3-phosphate <=> D-Erythrose 4-phosphate + D-Xylulose 5-phosphate (R01067, EC 2.2.1.1). Catalysed by transketolase: tkt (EG343_05075), EG343_18885, EG343_18890.
Step 2: D-Erythrose 4-phosphate + D-Fructose 6-phosphate <=> Sedoheptulose 7-phosphate + D-Glyceraldehyde 3-phosphate. Sedoheptulose 7-phosphate + D-Glyceraldehyde 3-phosphate <=> D-Erythrose 4-phosphate + D-Fructose 6-phosphate (R08575, EC 2.2.1.2). Catalysed by transaldolase: fsa (EG343_03200).
Step 3: Sedoheptulose 7-phosphate + D-Glyceraldehyde 3-phosphate <=> D-Ribose 5-phosphate + D-Xylulose 5-phosphate (R01641, EC 2.2.1.1). Catalysed by transketolase: tkt, EG343_18885, EG343_18890.
Step 4: D-Xylulose 5-phosphate <=> D-Ribulose 5-phosphate. D-Ribulose 5-phosphate <=> D-Xylulose 5-phosphate (R01529, EC 5.1.3.1). Catalysed by ribulose-phosphate 3-epimerase: EG343_25340.
Step 5: D-Ribulose 5-phosphate <=> D-Ribose 5-phosphate. Reaction R01056. No gene is listed for this step.

## Pentose phosphate pathway (Pentose phosphate cycle) (module M00004, partly present)
Step 1: beta-D-Glucose 6-phosphate <=> D-Glucono-1,5-lactone 6-phosphate. Reaction R02736 (zwf, EG343_05225), as in step 1 of module M00006. Alternatively: Reaction R10907 (zwf, EG343_05225), as in step 1 of module M00006.
Step 2: D-Glucono-1,5-lactone 6-phosphate <=> 6-Phospho-D-gluconate. Reaction R02035 (pgl, EG343_03580), as in step 2 of module M00006.
Step 3: 6-Phospho-D-gluconate <=> D-Ribulose 5-phosphate. Reaction R01528 (gndA), as in step 3 of module M00006. Alternatively: Reaction R10221 (gndA), as in step 3 of module M00006.
Step 4: D-Ribulose 5-phosphate <=> D-Xylulose 5-phosphate. Reaction R01529 (EG343_25340), as in step 4 of module M00007.
Step 5: From the product of step 3: D-Ribulose 5-phosphate <=> D-Ribose 5-phosphate. Reaction R01056. No gene is listed for this step.
Step 6: D-Ribose 5-phosphate + D-Xylulose 5-phosphate <=> Sedoheptulose 7-phosphate + D-Glyceraldehyde 3-phosphate. Reaction R01641 (tkt, EG343_18885, EG343_18890), as in step 3 of module M00007.
Step 7: Sedoheptulose 7-phosphate + D-Glyceraldehyde 3-phosphate <=> D-Erythrose 4-phosphate + D-Fructose 6-phosphate. Reaction R08575 (fsa), as in step 2 of module M00007.
Step 8: D-Erythrose 4-phosphate + D-Xylulose 5-phosphate <=> D-Fructose 6-phosphate + D-Glyceraldehyde 3-phosphate. Reaction R01067 (tkt, EG343_18885, EG343_18890), as in step 1 of module M00007.
Step 9: D-Fructose 6-phosphate <=> alpha-D-Glucose 6-phosphate. alpha-D-Glucose 6-phosphate <=> D-Fructose 6-phosphate (R13199, EC 5.3.1.9). Catalysed by glucose-6-phosphate isomerase: EG343_12875.
Step 10: alpha-D-Glucose 6-phosphate <=> beta-D-Glucose 6-phosphate (R02739, EC 5.3.1.9). Catalysed by glucose-6-phosphate isomerase: EG343_12875.

## Reductive pentose phosphate cycle (Calvin cycle) (module M00165, partly present)
Step 1: CO2 + D-Ribulose 1,5-bisphosphate <=> 3-Phospho-D-glycerate. Reaction R00024. No gene is listed for this step.
Step 2: 3-Phospho-D-glycerate <=> 3-Phospho-D-glyceroyl phosphate. ATP + 3-Phospho-D-glycerate <=> ADP + 3-Phospho-D-glyceroyl phosphate (R01512, EC 2.7.2.3). Catalysed by phosphoglycerate kinase: EG343_14040.
Step 3: 3-Phospho-D-glyceroyl phosphate <=> D-Glyceraldehyde 3-phosphate. D-Glyceraldehyde 3-phosphate + Orthophosphate + NAD+ <=> 3-Phospho-D-glyceroyl phosphate + NADH + H+ (R01061, EC 1.2.1.12). Catalysed by glyceraldehyde 3-phosphate dehydrogenase (phosphorylating): gap (EG343_10080).
Step 4: D-Glyceraldehyde 3-phosphate <=> Glycerone phosphate (R01015, EC 5.3.1.1). Catalysed by triosephosphate isomerase (TIM): EG343_22220.
Step 5: D-Glyceraldehyde 3-phosphate + Glycerone phosphate <=> D-Fructose 1,6-bisphosphate. D-Fructose 1,6-bisphosphate <=> Glycerone phosphate + D-Glyceraldehyde 3-phosphate (R01068, EC 4.1.2.13). Catalysed by fructose-bisphosphate aldolase, class II: EG343_14360.
Step 6: D-Fructose 1,6-bisphosphate <=> D-Fructose 6-phosphate. D-Fructose 1,6-bisphosphate + H2O <=> D-Fructose 6-phosphate + Orthophosphate (R00762, EC 3.1.3.11). Catalysed by fructose-1,6-bisphosphatase I: EG343_07340.
Step 7: D-Fructose 6-phosphate + D-Glyceraldehyde 3-phosphate <=> D-Erythrose 4-phosphate + D-Xylulose 5-phosphate. Reaction R01067 (tkt, EG343_18885, EG343_18890), as in step 1 of module M00007.
Step 8: D-Erythrose 4-phosphate + Glycerone phosphate <=> Sedoheptulose 1,7-bisphosphate. Sedoheptulose 1,7-bisphosphate <=> Glycerone phosphate + D-Erythrose 4-phosphate (R01829, EC 4.1.2.13). Catalysed by fructose-bisphosphate aldolase, class II: EG343_14360.
Step 9: From the product of step 7: D-Erythrose 4-phosphate + D-Fructose 6-phosphate <=> Sedoheptulose 7-phosphate + D-Glyceraldehyde 3-phosphate. Reaction R08575 (fsa), as in step 2 of module M00007.
Step 10: From the product of step 8: Sedoheptulose 1,7-bisphosphate <=> Sedoheptulose 7-phosphate. Reaction R01845. No gene is listed for this step.
Step 11: Sedoheptulose 7-phosphate + D-Glyceraldehyde 3-phosphate <=> D-Ribose 5-phosphate + D-Xylulose 5-phosphate. Reaction R01641 (tkt, EG343_18885, EG343_18890), as in step 3 of module M00007.
Step 12: D-Ribose 5-phosphate <=> D-Ribulose 5-phosphate. Reaction R01056. No gene is listed for this step.
Step 13: From the product of step 11: D-Xylulose 5-phosphate <=> D-Ribulose 5-phosphate. Reaction R01529 (EG343_25340), as in step 4 of module M00007.
Step 14: D-Ribulose 5-phosphate <=> D-Ribulose 1,5-bisphosphate. Reaction R01523. No gene is listed for this step.

## Reductive citrate cycle (Arnon-Buchanan cycle) (module M00173, partly present)
Step 1: Acetyl-CoA <=> Pyruvate. Reaction R01196 or R10866. No gene is listed for this step.
Step 2: Pyruvate <=> Phosphoenolpyruvate. Reaction R00199 or R00206. No gene is listed for this step.
Step 3: Phosphoenolpyruvate <=> Oxaloacetate. Orthophosphate + Oxaloacetate <=> H2O + Phosphoenolpyruvate + CO2 (R00345, EC 4.1.1.31). Catalysed by phosphoenolpyruvate carboxylase: EG343_23635.
Step 4: Oxaloacetate <=> (S)-Malate. Reaction R00342 (EG343_07925), as in step 8 of module M00982.
Step 5: (S)-Malate <=> Fumarate. Reaction R01082 (EG343_13040, fumC), as in step 7 of module M00982.
Step 6: Fumarate <=> Succinate. Reaction R02164 (EG343_07960, EG343_11520, EG343_07965, EG343_11515, EG343_07955, EG343_11525), as in step 6 of module M00982.
Step 7: Succinate <=> Succinyl-CoA. ATP + Succinate + CoA <=> ADP + Orthophosphate + Succinyl-CoA (R00405, EC 6.2.1.5). Catalysed by succinyl-CoA synthetase alpha subunit: sucD (EG343_08350); succinyl-CoA synthetase beta subunit: EG343_09765.
Step 8: Succinyl-CoA <=> 2-Oxoglutarate. Reaction R01197. No gene is listed for this step.
Step 9: 2-Oxoglutarate <=> Isocitrate. Isocitrate + NADP+ <=> 2-Oxoglutarate + CO2 + NADPH + H+ (R00267, EC 1.1.1.42). Catalysed by isocitrate dehydrogenase: EG343_04470.
Step 10: Isocitrate <=> cis-Aconitate. Isocitrate <=> cis-Aconitate + H2O (R01900, EC 4.2.1.3). Catalysed by aconitate hydratase: EG343_12660; aconitate hydratase 2 / 2-methylisocitrate dehydratase: EG343_12655.
Step 11: cis-Aconitate <=> Citrate. Citrate <=> cis-Aconitate + H2O (R01325, EC 4.2.1.3). Catalysed by aconitate hydratase: EG343_12660; aconitate hydratase 2 / 2-methylisocitrate dehydratase: EG343_12655.
Step 12: Citrate <=> (3S)-Citryl-CoA. Reaction R01322. No gene is listed for this step.
Step 13: (3S)-Citryl-CoA <=> Oxaloacetate + Acetyl-CoA. Reaction R00354. No gene is listed for this step.

## Phenylacetate degradation, phenylaxetate => acetyl-CoA/succinyl-CoA (module M00878, partly present)
Step 1: Phenylacetic acid <=> Phenylacetyl-CoA. ATP + Phenylacetic acid + CoA <=> AMP + Diphosphate + Phenylacetyl-CoA (R02539, EC 6.2.1.30). Catalysed by phenylacetate-CoA ligase: EG343_12495, EG343_17105.
Step 2: Phenylacetyl-CoA <=> 2-(1,2-Epoxy-1,2-dihydrophenyl)acetyl-CoA. Phenylacetyl-CoA + Oxygen + NADPH + H+ <=> 2-(1,2-Epoxy-1,2-dihydrophenyl)acetyl-CoA + H2O + NADP+ (R09838, EC 1.14.13.149). Catalysed by ring-1,2-phenylacetyl-CoA epoxidase subunit PaaC: paaI (EG343_17125); ring-1,2-phenylacetyl-CoA epoxidase subunit PaaD: paaJ (EG343_17135); ring-1,2-phenylacetyl-CoA epoxidase subunit PaaE: EG343_00575, EG343_17110.
Step 3: 2-(1,2-Epoxy-1,2-dihydrophenyl)acetyl-CoA <=> 2-Oxepin-2(3H)-ylideneacetyl-CoA (R09837, EC 5.3.3.18). Catalysed by 2-(1,2-epoxy-1,2-dihydrophenyl)acetyl-CoA isomerase: EG343_17140.
Step 4: 2-Oxepin-2(3H)-ylideneacetyl-CoA <=> 3-Oxo-5,6-dehydrosuberyl-CoA semialdehyde. 2-Oxepin-2(3H)-ylideneacetyl-CoA + H2O <=> 3-Oxo-5,6-dehydrosuberyl-CoA semialdehyde (R09836, EC 3.3.2.12). Catalysed by oxepin-CoA hydrolase / 3-oxo-5,6-dehydrosuberyl-CoA semialdehyde dehydrogenase: paaZ (EG343_17180).
Step 5: 3-Oxo-5,6-dehydrosuberyl-CoA semialdehyde <=> 3-Oxo-5,6-dehydrosuberyl-CoA. 3-Oxo-5,6-dehydrosuberyl-CoA semialdehyde + NADP+ + H2O <=> 3-Oxo-5,6-dehydrosuberyl-CoA + NADPH + H+ (R09820, EC 1.2.1.91). Catalysed by oxepin-CoA hydrolase / 3-oxo-5,6-dehydrosuberyl-CoA semialdehyde dehydrogenase: paaZ.
Step 6: 3-Oxo-5,6-dehydrosuberyl-CoA <=> 5-Carboxy-2-pentenoyl-CoA. 3-Oxo-5,6-dehydrosuberyl-CoA + CoA <=> 5-Carboxy-2-pentenoyl-CoA + Acetyl-CoA (R09839, EC 2.3.1.223). Catalysed by 2-(1,2-epoxy-1,2-dihydrophenyl)acetyl-CoA isomerase: EG343_17140.
Step 7: 5-Carboxy-2-pentenoyl-CoA <=> (3S)-3-Hydroxyadipyl-CoA. Reaction R06942. No gene is listed for this step.
Step 8: (3S)-3-Hydroxyadipyl-CoA <=> 3-Oxoadipyl-CoA. (3S)-3-Hydroxyadipyl-CoA + NAD+ <=> 3-Oxoadipyl-CoA + NADH + H+ (R06941, EC 1.1.1.157). Catalysed by 3-hydroxybutyryl-CoA dehydrogenase: EG343_04635, EG343_17145.
Step 9: 3-Oxoadipyl-CoA <=> Succinyl-CoA. Succinyl-CoA + Acetyl-CoA <=> CoA + 3-Oxoadipyl-CoA (R00829, EC 2.3.1.16, 2.3.1.174). Catalysed by acetyl-CoA acyltransferase: EG343_00535; 3-oxoadipyl-CoA thiolase: pcaF (EG343_17160).

## Assimilatory sulfate reduction, sulfate => H2S (module M00176, partly present)
Step 1: Sulfate <=> Adenylyl sulfate. ATP + Sulfate <=> Diphosphate + Adenylyl sulfate (R00529, EC 2.7.7.4). Catalysed by sulfate adenylyltransferase subunit 1: EG343_01810; sulfate adenylyltransferase subunit 2: cysD (EG343_01805).
Step 2: Adenylyl sulfate <=> 3'-Phosphoadenylyl sulfate. Reaction R00509. No gene is listed for this step.
Step 3: 3'-Phosphoadenylyl sulfate <=> Sulfite. Thioredoxin + 3'-Phosphoadenylyl sulfate <=> Thioredoxin disulfide + Sulfite + Adenosine 3',5'-bisphosphate (R02021, EC 1.8.4.8). Catalysed by phosphoadenosine phosphosulfate reductase: EG343_01800.
Step 4: Sulfite <=> Hydrogen sulfide. Hydrogen sulfide + 3 NADP+ + 3 H2O <=> Sulfite + 3 NADPH + 3 H+ (R00858, EC 1.8.1.2). Catalysed by sulfite reductase (NADPH) flavoprotein alpha-component: EG343_01830; sulfite reductase (NADPH) hemoprotein beta-component: cysI (EG343_01835).

## Further reactions
- Acetyl-CoA <=> Malonyl-CoA. ATP + Acetyl-CoA + HCO3- <=> ADP + Orthophosphate + Malonyl-CoA (R00742, EC 6.4.1.2). Catalysed by acetyl-CoA carboxylase, biotin carboxylase subunit: accC (EG343_11830); acetyl-CoA carboxylase carboxyl transferase subunit alpha: EG343_11875; acetyl-CoA carboxylase carboxyl transferase subunit beta: accD (EG343_14355); acetyl-CoA carboxylase biotin carboxyl carrier protein: accB (EG343_11825).
- (S)-Methylmalonyl-CoA <=> (R)-Methylmalonyl-CoA. (R)-Methylmalonyl-CoA <=> (S)-Methylmalonyl-CoA (R02765, EC 5.1.99.1). Catalysed by methylmalonyl-CoA/ethylmalonyl-CoA epimerase: mce (EG343_17970).
- (R)-Methylmalonyl-CoA <=> Succinyl-CoA (R00833, EC 5.4.99.2). Catalysed by methylmalonyl-CoA mutase: EG343_02610, EG343_12980.
- (S)-3-Hydroxybutanoyl-CoA <=> Acetoacetyl-CoA. (S)-3-Hydroxybutanoyl-CoA + NAD+ <=> Acetoacetyl-CoA + NADH + H+ (R01975, EC 1.1.1.35). Catalysed by 3-hydroxyacyl-CoA dehydrogenase: EG343_00545.
- Acetoacetyl-CoA <=> Acetyl-CoA. 2 Acetyl-CoA <=> CoA + Acetoacetyl-CoA (R00238, EC 2.3.1.16, 2.3.1.9). Catalysed by acetyl-CoA C-acetyltransferase: EG343_00305, EG343_02540, EG343_15305; acetyl-CoA acyltransferase: EG343_00535.
- (2S)-Ethylmalonyl-CoA <=> (2R)-Ethylmalonyl-CoA (R09979, EC 5.1.99.1). Catalysed by methylmalonyl-CoA/ethylmalonyl-CoA epimerase: mce.
- Oxaloacetate + Acetyl-CoA <=> Citrate. Citrate + CoA <=> Acetyl-CoA + H2O + Oxaloacetate (R00351, EC 2.3.3.1, 2.3.3.5). Catalysed by citrate synthase: EG343_16615; 2-methylcitrate synthase: EG343_05795.
- Isocitrate <=> Oxalosuccinate. Isocitrate + NADP+ <=> Oxalosuccinate + NADPH + H+ (R01899, EC 1.1.1.42). Catalysed by isocitrate dehydrogenase: EG343_04470.
- Oxalosuccinate <=> 2-Oxoglutarate. Oxalosuccinate <=> 2-Oxoglutarate + CO2 (R00268, EC 1.1.1.42). Catalysed by isocitrate dehydrogenase: EG343_04470.
- 2-Oxoglutarate <=> L-Glutamate. L-Glutamate + NADP+ + H2O <=> 2-Oxoglutarate + Ammonia + NADPH + H+ (R00248, EC 1.4.1.4). Catalysed by glutamate dehydrogenase (NADP+): EG343_14840.
- 5-Oxopentanoate <=> Glutarate. 5-Oxopentanoate + NAD+ + H2O <=> Glutarate + NADH + H+ (R02401, EC 1.2.1.20). Catalysed by succinate-semialdehyde dehydrogenase / glutarate-semialdehyde dehydrogenase: EG343_11445.
- Glutaryl-CoA <=> Crotonoyl-CoA. Glutaryl-CoA + Electron-transferring flavoprotein <=> Crotonoyl-CoA + Reduced electron-transferring flavoprotein + CO2 (R02488, EC 1.3.8.6). Catalysed by glutaryl-CoA dehydrogenase: EG343_12850, EG343_25535.
- L-2-Aminoadipate 6-semialdehyde <=> L-2-Aminoadipate (R13037). Catalysed by L-aminoadipate-semialdehyde dehydrogenase: EG343_00710.
- Glycine <=> L-Serine. 5,10-Methylenetetrahydrofolate + Glycine + H2O <=> Tetrahydrofolate + L-Serine (R00945, EC 2.1.2.1). Catalysed by glycine hydroxymethyltransferase: EG343_08555.
- Hydroxypyruvate <=> D-Glycerate. D-Glycerate + NAD+ <=> Hydroxypyruvate + NADH + H+ (R01388, EC 1.1.1.26). Catalysed by glyoxylate reductase: EG343_04595.
- 2-Phospho-D-glycerate <=> Phosphoenolpyruvate. 2-Phospho-D-glycerate <=> Phosphoenolpyruvate + H2O (R00658, EC 4.2.1.11). Catalysed by enolase 1/2/3: EG343_16610.
- Acetate <=> Acetyl-CoA. ATP + Acetate + CoA <=> AMP + Diphosphate + Acetyl-CoA (R00235, EC 6.2.1.1). Catalysed by acetyl-CoA synthetase: acs (EG343_23780).
- 10-Formyltetrahydrofolate <=> 5,10-Methenyltetrahydrofolate. 5,10-Methenyltetrahydrofolate + H2O <=> 10-Formyltetrahydrofolate + H+ (R01655, EC 3.5.4.9). Catalysed by methylenetetrahydrofolate dehydrogenase (NADP+) / methenyltetrahydrofolate cyclohydrolase: EG343_12880.
- 5,10-Methenyltetrahydrofolate <=> 5,10-Methylenetetrahydrofolate. 5,10-Methylenetetrahydrofolate + NADP+ <=> 5,10-Methenyltetrahydrofolate + NADPH (R01220, EC 1.5.1.5). Catalysed by methylenetetrahydrofolate dehydrogenase (NADP+) / methenyltetrahydrofolate cyclohydrolase: EG343_12880.
- 5,10-Methylenetetrahydrofolate <=> 5-Methyltetrahydrofolate. 5-Methyltetrahydrofolate + NAD+ <=> 5,10-Methylenetetrahydrofolate + NADH + H+ (R07168, EC 1.5.1.54). Catalysed by methylenetetrahydrofolate reductase (NADH): metF (EG343_16790).
- (2R)-3-Sulfolactate <=> 3-Sulfopyruvate. (2R)-3-Sulfolactate + NAD+ <=> 3-Sulfopyruvate + NADH + H+ (R07136, EC 1.1.1.37). Catalysed by malate dehydrogenase: EG343_07925.
- L-Aspartate <=> 4-Phospho-L-aspartate. ATP + L-Aspartate <=> ADP + 4-Phospho-L-aspartate (R00480, EC 2.7.2.4). Catalysed by aspartate kinase: EG343_07345; bifunctional aspartokinase / homoserine dehydrogenase 1: EG343_09575, EG343_16765.
- 4-Phospho-L-aspartate <=> L-Aspartate 4-semialdehyde. L-Aspartate 4-semialdehyde + Orthophosphate + NADP+ <=> 4-Phospho-L-aspartate + NADPH + H+ (R02291, EC 1.2.1.11). Catalysed by aspartate-semialdehyde dehydrogenase: EG343_15605.
- 5-Carboxymethyl-2-hydroxymuconate <=> 5-Carboxy-2-oxohept-3-enedioate (R04379, EC 5.3.3.10). Catalysed by 5-carboxymethyl-2-hydroxymuconate isomerase: EG343_10555.
- 3-Oxopropanoate <=> Acetyl-CoA. 3-Oxopropanoate + CoA + NAD+ <=> Acetyl-CoA + CO2 + NADH + H+ (R00705, EC 1.2.1.18, 1.2.1.27). Catalysed by malonate-semialdehyde dehydrogenase (acetylating) / methylmalonate-semialdehyde dehydrogenase: EG343_05805.
- 3-Oxopropanoate <=> Acetyl-CoA. 3-Oxopropanoate + CoA + NADP+ <=> Acetyl-CoA + CO2 + NADPH + H+ (R00706, EC 1.2.1.18). Catalysed by malonate-semialdehyde dehydrogenase (acetylating) / methylmalonate-semialdehyde dehydrogenase: EG343_05805.
- D-Fructose 6-phosphate <=> D-Fructose 1,6-bisphosphate. ATP + D-Fructose 6-phosphate <=> ADP + D-Fructose 1,6-bisphosphate (R00756, EC 2.7.1.11). Catalysed by 6-phosphofructokinase 1: pfkA (EG343_10075); 6-phosphofructokinase 2: EG343_21075.
